Citric Acid Cycle in Streptomyces coelicolor A3(2)
Subsystem of model_cameo (sulheim/iKS1317), a genome-scale metabolic model of Streptomyces coelicolor A3(2). It holds 9 reactions and 22 genes.
The model file names no subsystems; reactions are grouped by the subsystem or pathway that their identifiers have in BiGG, VMH, KEGG or MetaCyc, so a group may be only a fragment of its pathway.

1. fumarase (FUM), EC 4.2.1.2
   H2O + Fumarate <-> L-Malate  (cytoplasm)
   Genes: SCO5042 or SCO5044

2. malate dehydrogenase (MDH), EC 1.1.1.299, 1.1.1.37
   NAD+ + L-Malate <-> Oxaloacetate + H+ + NADH  (cytoplasm)
   Genes: SCO4827

3. citrate synthase (CS), EC 2.3.3.1, 2.3.3.16, 2.3.3.3
   H2O + Acetyl-CoA + Oxaloacetate -> CoA + Citrate + H+  (cytoplasm)
   Genes: SCO2736 or SCO4388 or SCO5831 or SCO5832

4. aconitase (half-reaction A, Citrate hydro-lyase) (ACONTa), EC 4.2.1.3
   Citrate <-> H2O + cis-Aconitate  (cytoplasm)
   Genes: SCO5999

5. aconitase (half-reaction B, Isocitrate hydro-lyase) (ACONTb), EC 4.2.1.3
   H2O + cis-Aconitate <-> Isocitrate  (cytoplasm)
   Genes: SCO5999

6. isocitrate dehydrogenase (NADP) (ICDHyr), EC 1.1.1.42
   NADP+ + Isocitrate <-> CO2 + NADPH + 2-Oxoglutarate  (cytoplasm)
   Genes: SCO7000

7. 2-Oxogluterate dehydrogenase (AKGDH), EC 1.2.1.52, 1.2.4.2, 1.8.1.4
   CoA + 2-Oxoglutarate + NAD+ -> Succinyl-CoA + NADH + CO2  (cytoplasm)
   Genes: SCO5281 and (SCO2181 or SCO7123 or SCO1268) and (SCO0884 or SCO2180 or SCO4919)

8. succinyl-CoA synthetase (ADP-forming) (SUCOAS), EC 6.2.1.5
   CoA + Succinate + ATP <-> Phosphate + Succinyl-CoA + ADP  (cytoplasm)
   Genes: (SCO4808 and SCO4809) or (SCO6585 and SCO6586)

9. Citrate lyase (CITL), EC 4.1.3.6
   Citrate -> Acetate + Oxaloacetate  (cytoplasm)
   Genes: SCO2033 or SCO6471